Model Exported from COBRA Toolbox (hongzhonglu/yeast_GEM_multi_omics_analysis): Pentose and glucuronate interconversions
Organism: Saccharomyces cerevisiae S288C
7 reactions and 3 genes.

- H+ + L-arabinose + NADPH → L-arabinitol + NADP(+) in the cytoplasm. arabinose reductase, encoded by GRE3.
- L-arabinitol + NAD → H+ + NADH + L-xylulose in the cytoplasm. L-arabinitol:NAD+ 4-oxidoreductase (L-xylulose-forming), no gene assigned.
- H+ + NADPH + L-xylulose ⇌ NADP(+) + xylitol in the cytoplasm. Xylitol:NADP+ 4-oxidoreductase (L-xylulose-forming), no gene assigned.
- NAD + xylitol → D-xylulose + H+ + NADH in the cytoplasm. xylitol dehydrogenase (D-xyulose-forming), encoded by XYL2.
- ATP + D-xylulose → ADP + D-xylulose 5-phosphate + H+ in the cytoplasm. xylulokinase, encoded by XKS1.
- D-xylose + H+ + NADPH → NADP(+) + xylitol in the cytoplasm. xylose reductase, encoded by GRE3.
- NAD + D-arabinitol → D-xylulose + H+ + NADH in the cytoplasm. D-arabinitol:NAT 4-oxidoreductase, no gene assigned.

Genes: GRE3, XYL2, XKS1